Linoleic acid metabolism in Psychromonas ingrahamii (strain 37)
Subsystem of Path2Models BMID000000141909, a genome-scale metabolic model of Psychromonas ingrahamii (strain 37). It holds 1 reaction and 1 gene.
The model assigns no subsystems; reactions are grouped by the KEGG pathway of their KEGG reaction, so a group may be only a fragment of its pathway. Arrows are two-way because the pipeline did not curate directions.

1. Phosphatidylcholine 2-acylhydrolase (MNXR48787_i), EC 3.1.1.4
   linoleate + 1-acylglycerophosphocholine ⇌ a 1,2-diacyl-sn-glycero-3-phosphocholine + H2O  (intracellular)
   Genes: Ping_3493